1056_or_mb1_mdr_rdr_dp_mb2_lib_bz_fix (JorgeAEP/JorgeEspejel_MasterThesis): Transport, Inner Membrane (part 1 of 2)
Organism: an organism or community that the file does not name
261 reactions and 184 genes.
The model file names no subsystems; reactions are grouped by the subsystem or pathway that their identifiers have in BiGG, VMH, KEGG or MetaCyc, so a group may be only a fragment of its pathway.

1. 1,2 diacylglycerol transport via flipping (periplasm to cytoplasm, n-C12:0) (12DGR120tipp)
   1,2-Diacyl-sn-glycerol (didodecanoyl, n-C12:0) [periplasm] => 1,2-Diacyl-sn-glycerol (didodecanoyl, n-C12:0) [cytosol]

2. 1,2 diacylglycerol transport via flipping (periplasm to cytoplasm, n-C14:0) (12DGR140tipp)
   1,2-Diacyl-sn-glycerol (ditetradecanoyl, n-C14:0) [periplasm] => 1,2-Diacyl-sn-glycerol (ditetradecanoyl, n-C14:0) [cytosol]

3. 1,2 diacylglycerol transport via flipping (periplasm to cytoplasm, n-C14:1) (12DGR141tipp)
   1,2-Diacyl-sn-glycerol (ditetradec-7-enoyl, n-C14:1) [periplasm] => 1,2-Diacyl-sn-glycerol (ditetradec-7-enoyl, n-C14:1) [cytosol]

4. 1,2 diacylglycerol transport via flipping (periplasm to cytoplasm, n-C16:1) (12DGR161tipp)
   1,2-Diacyl-sn-glycerol (dihexadec-9-enoyl, n-C16:1) [periplasm] => 1,2-Diacyl-sn-glycerol (dihexadec-9-enoyl, n-C16:1) [cytosol]

5. 1,2 diacylglycerol transport via flipping (periplasm to cytoplasm, n-C18:0) (12DGR180tipp)
   1,2-Diacyl-sn-glycerol (dioctadecanoyl, n-C18:0) [periplasm] => 1,2-Diacyl-sn-glycerol (dioctadecanoyl, n-C18:0) [cytosol]

6. 2 5 diketo D gluconate transport via proton symport  reversible  periplasm (25DKGLCNt2rpp)
   2,5-diketo-D-gluconate [periplasm] + H+ [periplasm] => 2,5-diketo-D-gluconate [cytosol] + H+ [cytosol]

7. 2-Acyl-sn-glycero-3-phosphoethanolamine (n-C12:0) transporter via facilitated diffusion (periplasm) (2AGPE120tipp)
   2-Acyl-sn-glycero-3-phosphoethanolamine (n-C12:0) [periplasm] => 2-Acyl-sn-glycero-3-phosphoethanolamine (n-C12:0) [cytosol]
   Genes: LGNGDG_00014 or LGNGDG_01793

8. 2-Acyl-sn-glycero-3-phosphoethanolamine (n-C14:0) transporter via facilitated diffusion (periplasm) (2AGPE140tipp)
   2-Acyl-sn-glycero-3-phosphoethanolamine (n-C14:0) [periplasm] => 2-Acyl-sn-glycero-3-phosphoethanolamine (n-C14:0) [cytosol]
   Genes: LGNGDG_00014 or LGNGDG_01793

9. 2-Acyl-sn-glycero-3-phosphoethanolamine (n-C14:1) transporter via facilitated diffusion (periplasm) (2AGPE141tipp)
   2-Acyl-sn-glycero-3-phosphoethanolamine (n-C14:1) [periplasm] => 2-Acyl-sn-glycero-3-phosphoethanolamine (n-C14:1) [cytosol]
   Genes: LGNGDG_00014 or LGNGDG_01793

10. 2-Acyl-sn-glycero-3-phosphoethanolamine (n-C16:0) transporter via facilitated diffusion (periplasm) (2AGPE160tipp)
   2-Acyl-sn-glycero-3-phosphoethanolamine (n-C16:0) [periplasm] => 2-Acyl-sn-glycero-3-phosphoethanolamine (n-C16:0) [cytosol]
   Genes: LGNGDG_00014 or LGNGDG_01554 or LGNGDG_01793

11. 2-Acyl-sn-glycero-3-phosphoethanolamine (n-C16:1) transporter via facilitated diffusion (periplasm) (2AGPE161tipp)
   2-Acyl-sn-glycero-3-phosphoethanolamine (n-C16:1) [periplasm] => 2-Acyl-sn-glycero-3-phosphoethanolamine (n-C16:1) [cytosol]
   Genes: LGNGDG_00014 or LGNGDG_01554 or LGNGDG_01793

12. 2-Acyl-sn-glycero-3-phosphoethanolamine (n-C18:0) transporter via facilitated diffusion (periplasm) (2AGPE180tipp)
   2-Acyl-sn-glycero-3-phosphoethanolamine (n-C18:0) [periplasm] => 2-Acyl-sn-glycero-3-phosphoethanolamine (n-C18:0) [cytosol]
   Genes: LGNGDG_00014 or LGNGDG_01554 or LGNGDG_01793

13. 2-Acyl-sn-glycero-3-phosphoethanolamine (n-C18:1) transporter via facilitated diffusion (periplasm) (2AGPE181tipp)
   2-Acyl-sn-glycero-3-phosphoethanolamine (n-C18:1) [periplasm] => 2-Acyl-sn-glycero-3-phosphoethanolamine (n-C18:1) [cytosol]
   Genes: LGNGDG_00014 or LGNGDG_01554 or LGNGDG_01793

14. 2-Acyl-sn-glycero-3-phosphoglycerol (n-C12:0) transporter via facilitated diffusion (periplasm) (2AGPG120tipp)
   2-Acyl-sn-glycero-3-phosphoglycerol (n-C12:0) [periplasm] => 2-Acyl-sn-glycero-3-phosphoglycerol (n-C12:0) [cytosol]
   Genes: LGNGDG_00014 or LGNGDG_01793

15. 2-Acyl-sn-glycero-3-phosphoglycerol (n-C14:0) transporter via facilitated diffusion (periplasm) (2AGPG140tipp)
   2-Acyl-sn-glycero-3-phosphoglycerol (n-C14:0) [periplasm] => 2-Acyl-sn-glycero-3-phosphoglycerol (n-C14:0) [cytosol]
   Genes: LGNGDG_00014 or LGNGDG_01793

16. 2-Acyl-sn-glycero-3-phosphoglycerol (n-C14:1) transporter via facilitated diffusion (periplasm) (2AGPG141tipp)
   2-Acyl-sn-glycero-3-phosphoglycerol (n-C14:1) [periplasm] => 2-Acyl-sn-glycero-3-phosphoglycerol (n-C14:1) [cytosol]
   Genes: LGNGDG_00014 or LGNGDG_01793

17. 2-Acyl-sn-glycero-3-phosphoglycerol (n-C16:0) transporter via facilitated diffusion (periplasm) (2AGPG160tipp)
   2-Acyl-sn-glycero-3-phosphoglycerol (n-C16:0) [periplasm] => 2-Acyl-sn-glycero-3-phosphoglycerol (n-C16:0) [cytosol]
   Genes: LGNGDG_00014 or LGNGDG_01554 or LGNGDG_01793

18. 2-Acyl-sn-glycero-3-phosphoglycerol (n-C16:1) transporter via facilitated diffusion (periplasm) (2AGPG161tipp)
   2-Acyl-sn-glycero-3-phosphoglycerol (n-C16:1) [periplasm] => 2-Acyl-sn-glycero-3-phosphoglycerol (n-C16:1) [cytosol]
   Genes: LGNGDG_00014 or LGNGDG_01554 or LGNGDG_01793

19. 2-Acyl-sn-glycero-3-phosphoglycerol (n-C18:0) transporter via facilitated diffusion (periplasm) (2AGPG180tipp)
   2-Acyl-sn-glycero-3-phosphoglycerol (n-C18:0) [periplasm] => 2-Acyl-sn-glycero-3-phosphoglycerol (n-C18:0) [cytosol]
   Genes: LGNGDG_00014 or LGNGDG_01554 or LGNGDG_01793

20. 2-Acyl-sn-glycero-3-phosphoglycerol (n-C18:1) transporter via facilitated diffusion (periplasm) (2AGPG181tipp)
   2-Acyl-sn-glycero-3-phosphoglycerol (n-C18:1) [periplasm] => 2-Acyl-sn-glycero-3-phosphoglycerol (n-C18:1) [cytosol]
   Genes: LGNGDG_00014 or LGNGDG_01554 or LGNGDG_01793

21. 2 ketogluconate transporter (2DHGLCNkt_tpp)
   2-Dehydro-D-gluconate [periplasm] + H+ [periplasm] => 2-Dehydro-D-gluconate [cytosol] + H+ [cytosol]

22. DHCINM transport via diffusion   periplasm (34DHCINMtpp)
   3,4-Dihydroxy-trans-cinnamate [periplasm] <=> 3,4-Dihydroxy-trans-cinnamate [cytosol]

23. H+/Isovalerate symport (periplasm) (3MBt2pp)
   3-Methylbutanoic acid [periplasm] + H+ [periplasm] => 3-Methylbutanoic acid [cytosol] + H+ [cytosol]
   Genes: LGNGDG_02315

24. Na+/Isovalerate symport (periplasm) (3MBt4pp)
   3-Methylbutanoic acid [periplasm] + Sodium [periplasm] => 3-Methylbutanoic acid [cytosol] + Sodium [cytosol]
   Genes: LGNGDG_02315

25. 3OXOADPt LPAREN pp RPAREN (3OXOADPt_pp)
   3-Oxoadipate [periplasm] + H+ [periplasm] => 3-Oxoadipate [cytosol] + H+ [cytosol]
   Genes: LGNGDG_03130

26. 3,4DHBZ1t LPAREN pp RPAREN (3_4DHBZ1t_pp)
   3,4-Dihydroxybenzoate [periplasm] + H+ [periplasm] => 3,4-Dihydroxybenzoate [cytosol] + H+ [cytosol]
   Genes: LGNGDG_00218

27. 4 hydroxyphenylacetate transport in via proton symport periplasm (4HOXPACt2pp_1)
   4 Hydroxyphenylacetic acid C8H8O3 [periplasm] + H+ [periplasm] => 4 Hydroxyphenylacetic acid C8H8O3 [cytosol] + H+ [cytosol]

28. 4 Hydroxypentanoate transport via Na symport (4HPTNtpp)
   4 Hydroxypentanoate [periplasm] + Sodium [periplasm] => 4 Hydroxypentanoate [cytosol] + Sodium [cytosol]
   Genes: LGNGDG_01333

29. 4 Oxopentanoate transport via Na symport (4OXPTNtpp)
   4 Oxopentanoate [periplasm] + Sodium [periplasm] => 4 Oxopentanoate [cytosol] + Sodium [cytosol]
   Genes: LGNGDG_01333

30. N-Acetyl-D-glucosamine transport via PEP:Pyr PTS  (periplasm) (ACGAptspp)
   N-Acetyl-D-glucosamine [periplasm] + Phosphoenolpyruvate [cytosol] => N-Acetyl-D-glucosamine 6-phosphate [cytosol] + Pyruvate [cytosol]
   Genes: LGNGDG_01670 or (LGNGDG_01669 and LGNGDG_01670)

31. Citrate transport via sodium symport  periplasm (ACONCt4pp)
   Cis-Aconitate [periplasm] + Sodium [periplasm] => Cis-Aconitate [cytosol] + Sodium [cytosol]
   Genes: LGNGDG_03076 and LGNGDG_03078 and LGNGDG_04856

32. Cisaconitate transport periplasm (ACONCtupp)
   Cis-Aconitate [periplasm] => Cis-Aconitate [cytosol]
   Genes: LGNGDG_03076 and LGNGDG_04959

33. Acetate reversible transport via proton symport (periplasm) (ACt2rpp)
   Acetate [periplasm] + H+ [periplasm] => Acetate [cytosol] + H+ [cytosol]
   Genes: LGNGDG_02315

34. Na+/Acetate symport (periplasm) (ACt4pp)
   Acetate [periplasm] + Sodium [periplasm] => Acetate [cytosol] + Sodium [cytosol]
   Genes: LGNGDG_01334 or LGNGDG_02315

35. Acetate transport in via proton symport (ACt5pp)
   Acetate [periplasm] + 2 H+ [periplasm] => Acetate [cytosol] + 2 H+ [cytosol]
   Genes: LGNGDG_03938

36. Adenine transport via proton symport (reversible) (periplasm) (ADEt2rpp)
   Adenine [periplasm] + H+ [periplasm] => Adenine [cytosol] + H+ [cytosol]
   Genes: LGNGDG_03505

37. AEP transport via ABC system periplasm (AEPabcpp)
   2-Aminoethylphosphonate [periplasm] + ATP [cytosol] + H2O [cytosol] => 2-Aminoethylphosphonate [cytosol] + ADP [cytosol] + H+ [cytosol] + Phosphate [cytosol]
   Genes: (LGNGDG_02336 and LGNGDG_04554 and LGNGDG_04555) or (LGNGDG_04709 and LGNGDG_04710 and LGNGDG_04711 and LGNGDG_04712)

38. D-alanyl-D-alanine (DalaDala) transport via ABC system (periplasm) (ALAALAabcpp)
   D-Alanyl-D-alanine [periplasm] + ATP [cytosol] + H2O [cytosol] => ADP [cytosol] + D-Alanyl-D-alanine [cytosol] + H+ [cytosol] + Phosphate [cytosol]
   Genes: (LGNGDG_01041 and LGNGDG_03623) or (LGNGDG_01041 and LGNGDG_02878 and LGNGDG_03623) or (LGNGDG_01040 and LGNGDG_02215 and LGNGDG_02216 and LGNGDG_02218) or (LGNGDG_02214 and LGNGDG_02215 and LGNGDG_02216 and LGNGDG_02217) or (LGNGDG_01040 and LGNGDG_02214 and LGNGDG_02215 and LGNGDG_02216 and LGNGDG_02218) or (LGNGDG_02214 and LGNGDG_02215 and LGNGDG_02216 and LGNGDG_02217 and LGNGDG_02878)

39. L-alanine transport via ABC system (periplasm) (ALAabcpp)
   L-Alanine [periplasm] + ATP [cytosol] + H2O [cytosol] => ADP [cytosol] + L-Alanine [cytosol] + H+ [cytosol] + Phosphate [cytosol]
   Genes: (LGNGDG_00571 and LGNGDG_01931 and LGNGDG_03906 and LGNGDG_04969) or (LGNGDG_01435 and LGNGDG_03102 and LGNGDG_03103 and LGNGDG_04969) or (LGNGDG_01435 and LGNGDG_03101 and LGNGDG_03102 and LGNGDG_03103 and LGNGDG_04969) or (LGNGDG_03101 and LGNGDG_03102 and LGNGDG_03103 and LGNGDG_03104 and LGNGDG_04568)

40. L-alanine transport in via sodium symport (periplasm) (ALAt4pp)
   L-Alanine [periplasm] + Sodium [periplasm] => L-Alanine [cytosol] + Sodium [cytosol]
   Genes: LGNGDG_03444

41. Allantoin transport in via proton symport (periplasm) (ALLTNt2rpp)
   Allantoin [periplasm] + H+ [periplasm] => Allantoin [cytosol] + H+ [cytosol]
   Genes: LGNGDG_03448

42. Ampicilin transport  periplasm (APCtpp)
   Ampicillin [periplasm] => Ampicillin [cytosol]

43. Arginine/agmatine antiport (periplasm) (ARGAGMt7pp)
   Agmatine [cytosol] + L-Arginine [periplasm] <=> Agmatine [periplasm] + L-Arginine [cytosol]

44. Arginine/ornithine antiporter (periplasm) (ARGORNt7pp)
   L-Arginine [periplasm] + Ornithine [cytosol] <=> L-Arginine [cytosol] + Ornithine [periplasm]

45. Ornithine transport via ABC system (periplasm) (ORNabcpp), EC 3.6.3.21
   ATP [cytosol] + H2O [cytosol] + Ornithine [periplasm] => ADP [cytosol] + H+ [cytosol] + Ornithine [cytosol] + Phosphate [cytosol]
   Genes: LGNGDG_00435

46. L-arginine transport via ABC system (periplasm) (ARGabcpp), EC 3.6.3.21
   L-Arginine [periplasm] + ATP [cytosol] + H2O [cytosol] => ADP [cytosol] + L-Arginine [cytosol] + H+ [cytosol] + Phosphate [cytosol]
   Genes: LGNGDG_00318 or LGNGDG_00435 or (LGNGDG_00435 and LGNGDG_01835)

47. Arsenate reversible transport via symport (periplasm) (ASO4rt2rpp)
   Arsenate [periplasm] + H+ [periplasm] => Arsenate [cytosol] + H+ [cytosol]
   Genes: LGNGDG_03285

48. L-aspartate transport via ABC system (periplasm) (ASPabcpp), EC 3.6.3.21
   L-Aspartate [periplasm] + ATP [cytosol] + H2O [cytosol] => ADP [cytosol] + L-Aspartate [cytosol] + H+ [cytosol] + Phosphate [cytosol]
   Genes: LGNGDG_00318 or (LGNGDG_00911 and LGNGDG_01207) or (LGNGDG_00911 and LGNGDG_01209) or (LGNGDG_00911 and LGNGDG_01207 and LGNGDG_01209) or (LGNGDG_00911 and LGNGDG_01207 and LGNGDG_01208 and LGNGDG_01209)

49. Succinate:aspartate antiporter (periplasm) (SUCASPtpp)
   L-Aspartate [periplasm] + Succinate [cytosol] <=> L-Aspartate [cytosol] + Succinate [periplasm]

50. Succinate transport via proton symport (2 H) (periplasm) (SUCCt2_2pp)
   2 H+ [periplasm] + Succinate [periplasm] => 2 H+ [cytosol] + Succinate [cytosol]
   Genes: LGNGDG_03428 or LGNGDG_03938

51. Succinate:malate antiporter (periplasm) (SUCMALtpp)
   L-Malate [periplasm] + Succinate [cytosol] <=> L-Malate [cytosol] + Succinate [periplasm]

52. Aspartate transport via proton symport (2 H) (periplasm) (ASPt2_2pp)
   L-Aspartate [periplasm] + 2 H+ [periplasm] => L-Aspartate [cytosol] + 2 H+ [cytosol]
   Genes: LGNGDG_03938

53. Bicarbonate transport via ABC system (periplasm) (BCT1_syn)
   ATP [cytosol] + H2O [cytosol] + Bicarbonate [periplasm] => ADP [cytosol] + H+ [cytosol] + Bicarbonate [cytosol] + Phosphate [cytosol]
   Genes: LGNGDG_00609 and LGNGDG_00610 and LGNGDG_01025

54. Butanesulfonate transport via ABC system (periplasm) (BUTSO3abcpp)
   ATP [cytosol] + Butanesulfonate [periplasm] + H2O [cytosol] => ADP [cytosol] + Butanesulfonate [cytosol] + H+ [cytosol] + Phosphate [cytosol]
   Genes: LGNGDG_00092 or LGNGDG_01748 or LGNGDG_01841 or LGNGDG_04101 or (LGNGDG_00092 and LGNGDG_04244) or (LGNGDG_01749 and LGNGDG_04372) or (LGNGDG_03417 and LGNGDG_04372) or (LGNGDG_04369 and LGNGDG_04372)

55. Butyrate transport via proton symport, reversible (periplasm) (BUTt2rpp)
   Butyrate (n-C4:0) [periplasm] + H+ [periplasm] => Butyrate (n-C4:0) [cytosol] + H+ [cytosol]
   Genes: LGNGDG_02315

56. Butyrate transport via sodium symport (periplasm) (BUTt4pp)
   Butyrate (n-C4:0) [periplasm] + Sodium [periplasm] => Butyrate (n-C4:0) [cytosol] + Sodium [cytosol]
   Genes: LGNGDG_02315

57. Calcium transport via ABC system (periplasm) (CA2abcpp), EC 3.6.3.8
   ATP [cytosol] + Calcium [periplasm] + H2O [cytosol] => ADP [cytosol] + Calcium [cytosol] + H+ [cytosol] + Phosphate [cytosol]
   Genes: LGNGDG_01391

58. Cadmium (Cd+2) transport out via proton antiport (periplasm) (CD2t4pp)
   Cadmium [cytosol] + H+ [periplasm] + Potassium [periplasm] => Cadmium [periplasm] + H+ [cytosol] + Potassium [cytosol]
   Genes: LGNGDG_04334 or (LGNGDG_04325 and LGNGDG_04946)

59. L-Cysteinylglycine (Cys-Gly) transport via ABC system (periplasm) (CGLYabcpp)
   ATP [cytosol] + Cys Gly [periplasm] + H2O [cytosol] => ADP [cytosol] + Cys Gly [cytosol] + H+ [cytosol] + Phosphate [cytosol]
   Genes: (LGNGDG_01040 and LGNGDG_02215 and LGNGDG_02216 and LGNGDG_02218) or (LGNGDG_02214 and LGNGDG_02215 and LGNGDG_02216 and LGNGDG_02217) or (LGNGDG_01040 and LGNGDG_02214 and LGNGDG_02215 and LGNGDG_02216 and LGNGDG_02218) or (LGNGDG_02214 and LGNGDG_02215 and LGNGDG_02216 and LGNGDG_02217 and LGNGDG_02878)

60. Chitobiose transport via PEP:Pyr PTS (periplasm) (CHTBSptspp)
   N,N'-diacetylchitobiose [periplasm] + Phosphoenolpyruvate [cytosol] => Diacetylchitobiose-6-phosphate [cytosol] + Pyruvate [cytosol]
   Genes: LGNGDG_01669 or (LGNGDG_01669 and LGNGDG_01670)

61. Chloramphenicol transport via diffusion  periplasm to cytosol (CMt2ppi)
   Chloramphenicol [periplasm] => Chloramphenicol [cytosol]

62. CO2 transporter via diffusion (periplasm) (CO2tpp)
   CO2 [periplasm] <=> CO2 [cytosol]
   Genes: none (spontaneous)

63. Cobalt transport out via proton antiporter (periplasm) (COBALTt4pp)
   Co2+ [cytosol] + H+ [periplasm] + Potassium [periplasm] => Co2+ [periplasm] + H+ [cytosol] + Potassium [cytosol]
   Genes: LGNGDG_04334 or (LGNGDG_04325 and LGNGDG_04946)

64. Creatine transport via proton symport  reversible  periplasm (CREATtpp)
   Creatine cytosol [periplasm] + H+ [periplasm] => Creatine cytosol [cytosol] + H+ [cytosol]
   Genes: LGNGDG_02509

65. L-carnitine transport via ABC system (periplasm) (CRNabcpp)
   ATP [cytosol] + L-Carnitine [periplasm] + H2O [cytosol] => ADP [cytosol] + L-Carnitine [cytosol] + H+ [cytosol] + Phosphate [cytosol]
   Genes: LGNGDG_00549 or (LGNGDG_04899 and LGNGDG_04900 and LGNGDG_04901)

66. L-carnitine outward transport (H+ antiport) (CRNt2rpp)
   L-Carnitine [periplasm] + H+ [periplasm] => L-Carnitine [cytosol] + H+ [cytosol]
   Genes: LGNGDG_02509

67. Crotonobetaine transport via ABC system (periplasm) (CTBTabcpp)
   ATP [cytosol] + Crotonobetaine [periplasm] + H2O [cytosol] => ADP [cytosol] + Crotonobetaine [cytosol] + H+ [cytosol] + Phosphate [cytosol]
   Genes: LGNGDG_04899 and LGNGDG_04900 and LGNGDG_04901

68. Cronobetaine outward transport (H+ antiport) (CTBTt2rpp)
   Crotonobetaine [periplasm] + H+ [periplasm] <=> Crotonobetaine [cytosol] + H+ [cytosol]
   Genes: LGNGDG_02509

69. Copper transport via ABC system (periplasm) (CUabcpp), EC 3.6.3.4
   ATP [cytosol] + Copper [periplasm] + H2O [cytosol] => ADP [cytosol] + Copper [cytosol] + H+ [cytosol] + Phosphate [cytosol]
   Genes: LGNGDG_01405

70. Cyanate transport via proton symport  periplasm (CYANt2pp)
   Hydrogen cyanide [periplasm] + H+ [periplasm] => Hydrogen cyanide [cytosol] + H+ [cytosol]
   Genes: LGNGDG_02655

71. Cyanate transport via proton symport (periplasm) (CYNTt2pp)
   Cyanate [periplasm] + H+ [periplasm] => Cyanate [cytosol] + H+ [cytosol]
   Genes: LGNGDG_00979

72. D-alanine transport via ABC peptide transporter (DALAabcpp)
   D-Alanine [periplasm] + ATP [cytosol] + H2O [cytosol] => ADP [cytosol] + D-Alanine [cytosol] + H+ [cytosol] + Phosphate [cytosol]
   Genes: LGNGDG_01438 and LGNGDG_03000 and LGNGDG_03101 and LGNGDG_03102 and LGNGDG_04568

73. D tyrosine reversible transport via proton symport  periplasm (DTYRt2rpp)
   H+ [periplasm] + D Tyrosine [periplasm] => H+ [cytosol] + D Tyrosine [cytosol]

74. 1-deoxy-d-xyluose transport (DXYLUDtpp)
   1-deoxy-D-xylulose [periplasm] + H+ [periplasm] => 1-deoxy-D-xylulose [cytosol] + H+ [cytosol]

75. Ethanesulfonate transport via ABC system (periplasm) (ETHSO3abcpp)
   ATP [cytosol] + Ethanesulfonate [periplasm] + H2O [cytosol] => ADP [cytosol] + Ethanesulfonate [cytosol] + H+ [cytosol] + Phosphate [cytosol]
   Genes: LGNGDG_00092 or LGNGDG_01841 or (LGNGDG_00092 and LGNGDG_04244) or (LGNGDG_01749 and LGNGDG_04372) or (LGNGDG_03417 and LGNGDG_04372) or (LGNGDG_04369 and LGNGDG_04372)

76. Ethanol reversible transport via diffusion (periplasm) (ETOHtrpp)
   Ethanol [periplasm] <=> Ethanol [cytosol]
   Genes: none (spontaneous)

77. Fatty-acid--CoA ligase (pentanoate / valerate transport via vectoral Co-A coupling) (FACOAL50t2pp)
   ATP [cytosol] + CoA [cytosol] + H+ [periplasm] + Pentanoate [periplasm] => AMP [cytosol] + H+ [cytosol] + Diphosphate [cytosol] + Pentanoyl-CoA [cytosol]
   Genes: LGNGDG_02469

78. Formaldehyde transport via diffusion (periplasm) (FALDtpp)
   Formaldehyde [periplasm] <=> Formaldehyde [cytosol]
   Genes: none (spontaneous)

79. Iron (III) transport via ABC system (GTP) (periplasm) (FE3Gabcpp)
   Iron (Fe3+) [periplasm] + GTP [cytosol] + H2O [cytosol] => Iron (Fe3+) [cytosol] + GDP [cytosol] + H+ [cytosol] + Phosphate [cytosol]
   Genes: LGNGDG_03206

80. Enterochelin transport (secretion) (FEENTERtpp)
   Enterochelin [cytosol] + H+ [periplasm] => Enterochelin [periplasm] + H+ [cytosol]
   Genes: LGNGDG_00389

81. Ferulate transport via diffusion   periplasm (FERtpp)
   Ferulate [periplasm] <=> Ferulate [cytosol]

82. Formamide transport (FOAMtrpp)
   Formamide [cytosol] <=> Formamide [periplasm]

83. Fructose transport via PEP:Pyr PTS (f6p generating) (periplasm) (FRUpts2pp)
   D-Fructose [periplasm] + Phosphoenolpyruvate [cytosol] => D-Fructose 6-phosphate [cytosol] + Pyruvate [cytosol]
   Genes: (LGNGDG_01670 and LGNGDG_01671) or (LGNGDG_01669 and LGNGDG_01670 and LGNGDG_01671)

84. D-fructose transport via PEP:Pyr PTS (periplasm) (FRUptspp)
   D-Fructose [periplasm] + Phosphoenolpyruvate [cytosol] => D-Fructose 1-phosphate [cytosol] + Pyruvate [cytosol]
   Genes: LGNGDG_01670 or (LGNGDG_01669 and LGNGDG_01670)

85. Fumarate transport via proton symport (2 H) (periplasm) (FUMt2_2pp)
   Fumarate [periplasm] + 2 H+ [periplasm] => Fumarate [cytosol] + 2 H+ [cytosol]
   Genes: LGNGDG_03938

86. Sn-glycerol-3-phosphocholine transport via ABC system (periplasm) (G3PCabcpp)
   ATP [cytosol] + Sn-Glycero-3-phosphocholine [periplasm] + H2O [cytosol] => ADP [cytosol] + Sn-Glycero-3-phosphocholine [cytosol] + H+ [cytosol] + Phosphate [cytosol]
   Genes: LGNGDG_01423 and LGNGDG_03322 and LGNGDG_03323 and LGNGDG_03324

87. Sn-glycerol-3-phosphoethanolamine transport via ABC system (periplasm) (G3PEabcpp)
   ATP [cytosol] + Sn-Glycero-3-phosphoethanolamine [periplasm] + H2O [cytosol] => ADP [cytosol] + Sn-Glycero-3-phosphoethanolamine [cytosol] + H+ [cytosol] + Phosphate [cytosol]
   Genes: LGNGDG_01423 and LGNGDG_03322 and LGNGDG_03323 and LGNGDG_03324

88. Sn-glycerol-3-phosphoglycerol transport via ABC system (periplasm) (G3PGabcpp)
   ATP [cytosol] + Glycerophosphoglycerol [periplasm] + H2O [cytosol] => ADP [cytosol] + Glycerophosphoglycerol [cytosol] + H+ [cytosol] + Phosphate [cytosol]
   Genes: LGNGDG_01423 and LGNGDG_03322 and LGNGDG_03323 and LGNGDG_03324

89. Sn-glycerol-3-phosphoethanolamine transport via ABC system (periplasm) (G3PIabcpp)
   ATP [cytosol] + Sn-Glycero-3-phospho-1-inositol [periplasm] + H2O [cytosol] => ADP [cytosol] + Sn-Glycero-3-phospho-1-inositol [cytosol] + H+ [cytosol] + Phosphate [cytosol]
   Genes: LGNGDG_01423 and LGNGDG_03322 and LGNGDG_03323 and LGNGDG_03324

90. Sn-glycerol-3-phosphoserine transport via ABC system (periplasm) (G3PSabcpp)
   ATP [cytosol] + Glycerophosphoserine [periplasm] + H2O [cytosol] => ADP [cytosol] + Glycerophosphoserine [cytosol] + H+ [cytosol] + Phosphate [cytosol]
   Genes: LGNGDG_01423 and LGNGDG_03322 and LGNGDG_03323 and LGNGDG_03324

91. D-galacturonate transport via proton symport, reversible (periplasm) (GALURt2rpp)
   D-Galacturonate [periplasm] + H+ [periplasm] => D-Galacturonate [cytosol] + H+ [cytosol]
   Genes: LGNGDG_02783 or (LGNGDG_00735 and LGNGDG_00737)

92. D-galactose transport via ABC system (periplasm) (GALabcpp), EC 3.6.3.17
   ATP [cytosol] + D-Galactose [periplasm] + H2O [cytosol] => ADP [cytosol] + D-Galactose [cytosol] + H+ [cytosol] + Phosphate [cytosol]
   Genes: LGNGDG_03506 or (LGNGDG_01072 and LGNGDG_01073 and LGNGDG_01074) or (LGNGDG_01072 and LGNGDG_01073 and LGNGDG_01078) or (LGNGDG_01072 and LGNGDG_01073 and LGNGDG_01074 and LGNGDG_01078)

93. GAproton symport transport (GAt2pp)
   Gallic acid [periplasm] + H+ [periplasm] => Gallic acid [cytosol] + H+ [cytosol]

94. D-glucuronate transport via proton symport, reversible (periplasm) (GLCURt2rpp)
   D-Glucuronate [periplasm] + H+ [periplasm] => D-Glucuronate [cytosol] + H+ [cytosol]
   Genes: LGNGDG_02783 or (LGNGDG_00735 and LGNGDG_00737)

95. D-glucose transport via ABC system (periplasm) (GLCabcpp), EC 3.6.3.17
   ATP [cytosol] + D-Glucose [periplasm] + H2O [cytosol] => ADP [cytosol] + D-Glucose [cytosol] + H+ [cytosol] + Phosphate [cytosol]
   Genes: LGNGDG_03506 or LGNGDG_03533

96. D-glucose transport via PEP:Pyr PTS (periplasm) (GLCptspp)
   D-Glucose [periplasm] + Phosphoenolpyruvate [cytosol] => D-Glucose 6-phosphate [cytosol] + Pyruvate [cytosol]
   Genes: LGNGDG_01670 or (LGNGDG_01669 and LGNGDG_01670) or (LGNGDG_01670 and LGNGDG_01671) or (LGNGDG_01669 and LGNGDG_01670 and LGNGDG_01671)

97. L-glutamine transport via ABC system (periplasm) (GLNabcpp), EC 3.6.3.21
   ATP [cytosol] + L-Glutamine [periplasm] + H2O [cytosol] => ADP [cytosol] + L-Glutamine [cytosol] + H+ [cytosol] + Phosphate [cytosol]
   Genes: (LGNGDG_00435 and LGNGDG_01835) or (LGNGDG_00896 and LGNGDG_01836) or (LGNGDG_00435 and LGNGDG_01835 and LGNGDG_01836)

98. 4-aminobutyrate/glutamate antiport (periplasm) (GLUABUTt7pp)
   4-Aminobutanoate [cytosol] + L-Glutamate [periplasm] <=> 4-Aminobutanoate [periplasm] + L-Glutamate [cytosol]

99. L-glutamate transport via ABC system (periplasm) (GLUabcpp), EC 3.6.3.21
   ATP [cytosol] + L-Glutamate [periplasm] + H2O [cytosol] => ADP [cytosol] + L-Glutamate [cytosol] + H+ [cytosol] + Phosphate [cytosol]
   Genes: LGNGDG_00318 or (LGNGDG_00911 and LGNGDG_01207) or (LGNGDG_00911 and LGNGDG_01209) or (LGNGDG_00911 and LGNGDG_01207 and LGNGDG_01209) or (LGNGDG_00911 and LGNGDG_01207 and LGNGDG_01208 and LGNGDG_01209)

100. L-glutamate transport via proton symport, reversible (periplasm) (GLUt2rpp)
   L-Glutamate [periplasm] + H+ [periplasm] => L-Glutamate [cytosol] + H+ [cytosol]
   Genes: LGNGDG_00900 and LGNGDG_00901

101. Na+/glutamate symport (periplasm) (GLUt4pp)
   L-Glutamate [periplasm] + Sodium [periplasm] => L-Glutamate [cytosol] + Sodium [cytosol]
   Genes: LGNGDG_00900 and LGNGDG_00901

102. Sn-Glycerol 2-phosphate transport via ABC system (periplasm) (GLYC2Pabcpp)
   ATP [cytosol] + Glycerol 2-phosphate [periplasm] + H2O [cytosol] => ADP [cytosol] + Glycerol 2-phosphate [cytosol] + H+ [cytosol] + Phosphate [cytosol]
   Genes: LGNGDG_01423 and LGNGDG_03322 and LGNGDG_03323 and LGNGDG_03324

103. Sn-Glycerol 3-phosphate transport via ABC system (periplasm) (GLYC3Pabcpp), EC 3.6.3.20
   ATP [cytosol] + Glycerol 3-phosphate [periplasm] + H2O [cytosol] => ADP [cytosol] + Glycerol 3-phosphate [cytosol] + H+ [cytosol] + Phosphate [cytosol]
   Genes: LGNGDG_01423 and LGNGDG_03322 and LGNGDG_03323 and LGNGDG_03324

104. Glycolate transport via sodium symport (periplasm) (GLYCLTt4pp)
   Glycolate [periplasm] + Sodium [periplasm] => Glycolate [cytosol] + Sodium [cytosol]
   Genes: LGNGDG_01334

105. Glycerol transport via channel (periplasm) (GLYCtpp)
   Glycerol [cytosol] <=> Glycerol [periplasm]
   Genes: none (spontaneous)

106. Guanosine transport out via proton antiport (periplasm) (GSNt3pp)
   Guanosine [cytosol] + H+ [periplasm] => Guanosine [periplasm] + H+ [cytosol]
   Genes: LGNGDG_01587

107. Guanine transport in via proton symport (periplasm) (GUAt2pp)
   Guanine [periplasm] + H+ [periplasm] => Guanine [cytosol] + H+ [cytosol]
   Genes: LGNGDG_03505

108. H2O transport via diffusion (periplasm) (H2Otpp)
   H2O [periplasm] <=> H2O [cytosol]
   Genes: LGNGDG_04028 (can also be spontaneous)

109. Hydrogen transport diffusion (periplasm) (H2tpp)
   Hydrogen [periplasm] <=> Hydrogen [cytosol]
   Genes: LGNGDG_03365 (can also be spontaneous)

110. S 3 Hydroxyacetylthio acid transport diffusion C40   periplasm (HAT40tpp)
   3 Hydroxy 4 acetylthiobutanoic acid [periplasm] <=> 3 Hydroxy 4 acetylthiobutanoic acid [cytosol]

111. Mercury  Hg2  transport via diffusion  periplasm to cytoplasm (HG2tppi)
   Mercury charged 2 [periplasm] => Mercury charged 2 [cytosol]

112. L-histidine transport via ABC system (periplasm) (HISabcpp), EC 3.6.3.21
   ATP [cytosol] + H2O [cytosol] + L-Histidine [periplasm] => ADP [cytosol] + H+ [cytosol] + L-Histidine [cytosol] + Phosphate [cytosol]
   Genes: LGNGDG_00318 or LGNGDG_00435 or (LGNGDG_00354 and LGNGDG_00435) or (LGNGDG_00571 and LGNGDG_01931 and LGNGDG_03906 and LGNGDG_04969)

113. H+/K+ gastric/non-gastric P-ATPase and ABC ATPase (periplasm) (HKtpp), EC 3.6.3.10, 3.6.3.12
   ATP [cytosol] + H2O [cytosol] + Potassium [periplasm] => ADP [cytosol] + H+ [periplasm] + Potassium [cytosol] + Phosphate [cytosol]
   Genes: LGNGDG_01466

114. L-homoserineserine efflux via proton symport (HOMt2pp)
   H+ [periplasm] + L-Homoserine [cytosol] => H+ [cytosol] + L-Homoserine [periplasm]
   Genes: LGNGDG_01301 or LGNGDG_04521

115. Hypoxanthine transport in via proton symport (periplasm) (HXANt2pp)
   H+ [periplasm] + Hypoxanthine [periplasm] => H+ [cytosol] + Hypoxanthine [cytosol]
   Genes: LGNGDG_03505

116. Citrate transport via sodium symport  periplasm (ICITt4pp)
   Isocitrate [periplasm] + Sodium [periplasm] => Isocitrate [cytosol] + Sodium [cytosol]
   Genes: LGNGDG_03076 and LGNGDG_03078 and LGNGDG_04856

117. Isocitrate transport periplasm (ICITtupp)
   Isocitrate [periplasm] => Isocitrate [cytosol]
   Genes: LGNGDG_03076 and LGNGDG_04959

118. L-isoleucine transport via ABC system (periplasm) (ILEabcpp)
   ATP [cytosol] + H2O [cytosol] + L-Isoleucine [periplasm] => ADP [cytosol] + H+ [cytosol] + L-Isoleucine [cytosol] + Phosphate [cytosol]
   Genes: LGNGDG_00318 or (LGNGDG_01435 and LGNGDG_03102 and LGNGDG_03103 and LGNGDG_04969) or (LGNGDG_01435 and LGNGDG_03101 and LGNGDG_03102 and LGNGDG_03103 and LGNGDG_04969) or (LGNGDG_01437 and LGNGDG_01439 and LGNGDG_01440 and LGNGDG_02997 and LGNGDG_03103) or (LGNGDG_01438 and LGNGDG_03000 and LGNGDG_03101 and LGNGDG_03102 and LGNGDG_04568) or (LGNGDG_03101 and LGNGDG_03102 and LGNGDG_03103 and LGNGDG_03104 and LGNGDG_04568) or (LGNGDG_03101 and LGNGDG_03102 and LGNGDG_03103 and LGNGDG_03137 and LGNGDG_04568)

119. Indole transport via proton symport, irreversible (periplasm) (INDOLEt2pp)
   H+ [periplasm] + Indole [periplasm] => H+ [cytosol] + Indole [cytosol]
   Genes: LGNGDG_01624 or (LGNGDG_01624 and LGNGDG_01625) or (LGNGDG_01624 and LGNGDG_03589) or (LGNGDG_01624 and LGNGDG_01625 and LGNGDG_03589)

120. Inosine transport out via proton antiport (perisplasm) (INSt3pp)
   H+ [periplasm] + Inosine [cytosol] => H+ [cytosol] + Inosine [periplasm]
   Genes: LGNGDG_01587

121. Isethionate transport via ABC system (periplasm) (ISETACabcpp)
   ATP [cytosol] + H2O [cytosol] + Isethionic acid [periplasm] => ADP [cytosol] + H+ [cytosol] + Isethionic acid [cytosol] + Phosphate [cytosol]
   Genes: LGNGDG_00092 or LGNGDG_01748 or LGNGDG_01841 or LGNGDG_04101 or (LGNGDG_00092 and LGNGDG_04244) or (LGNGDG_01749 and LGNGDG_04372) or (LGNGDG_03417 and LGNGDG_04372) or (LGNGDG_04369 and LGNGDG_04372)

122. KDO(2)-lipid IV A transport via ABC system (periplasm) (K2L4Aabcpp)
   ATP [cytosol] + H2O [cytosol] + KDO(2)-lipid IV(A) [cytosol] => ADP [cytosol] + H+ [cytosol] + KDO(2)-lipid IV(A) [periplasm] + Phosphate [cytosol]
   Genes: LGNGDG_01068 or LGNGDG_04694

123. Lactose transport via proton aniport (periplasm) (LCTSt3ipp)
   H+ [periplasm] + Lactose [cytosol] => H+ [cytosol] + Lactose [periplasm]
   Genes: LGNGDG_04473

124. L-cysteate transport via ABC system (periplasm) (LCYSTabcpp)
   L-Cysteate [periplasm] + ATP [cytosol] + H2O [cytosol] => L-Cysteate [cytosol] + ADP [cytosol] + H+ [cytosol] + Phosphate [cytosol]
   Genes: LGNGDG_01841

125. D-Malate transport via proton symport (2 H) (periplasm) (MALDt2_2pp)
   2 H+ [periplasm] + D-Malate [periplasm] => 2 H+ [cytosol] + D-Malate [cytosol]
   Genes: LGNGDG_03938

126. Maltohexaose transport via ABC system (periplasm) (MALTHXabcpp)
   ATP [cytosol] + H2O [cytosol] + Maltohexaose [periplasm] => ADP [cytosol] + H+ [cytosol] + Maltohexaose [cytosol] + Phosphate [cytosol]
   Genes: LGNGDG_01031 or LGNGDG_03533 or (LGNGDG_01034 and LGNGDG_03533)

127. Maltose transport via ABC system (periplasm) (MALTabcpp), EC 3.6.3.19
   ATP [cytosol] + H2O [cytosol] + Maltose [periplasm] => ADP [cytosol] + H+ [cytosol] + Maltose [cytosol] + Phosphate [cytosol]
   Genes: LGNGDG_01031 or LGNGDG_03533 or (LGNGDG_01034 and LGNGDG_03533)

128. Maltose transport via PEP:Pyr PTS (periplasm) (MALTptspp)
   Maltose [periplasm] + Phosphoenolpyruvate [cytosol] => Maltose 6'-phosphate [cytosol] + Pyruvate [cytosol]
   Genes: LGNGDG_01670 or (LGNGDG_01669 and LGNGDG_01670)

129. Malate transport via proton symport (2 H) (periplasm) (MALt2_2pp)
   2 H+ [periplasm] + L-Malate [periplasm] => 2 H+ [cytosol] + L-Malate [cytosol]
   Genes: LGNGDG_03428 or LGNGDG_03938

130. D-mannose transport via PEP:Pyr PTS (periplasm) (MANptspp)
   D-Mannose [periplasm] + Phosphoenolpyruvate [cytosol] => D-Mannose 6-phosphate [cytosol] + Pyruvate [cytosol]
   Genes: (LGNGDG_01670 and LGNGDG_01671) or (LGNGDG_01669 and LGNGDG_01670 and LGNGDG_01671)

131. Melibiose transport in via antiport (periplasm) (MELIBt3ipp)
   H+ [periplasm] + Melibiose [cytosol] => H+ [cytosol] + Melibiose [periplasm]
   Genes: LGNGDG_04473

132. Methanol reversible transport via diffusion (periplasm) (MEOHtrpp)
   Methanol [periplasm] <=> Methanol [cytosol]
   Genes: none (spontaneous)

133. Magnesium transport in via proton symport (periplasm) (MGt2pp)
   H+ [periplasm] + Magnesium [periplasm] => H+ [cytosol] + Magnesium [cytosol]
   Genes: LGNGDG_01702

134. Manganese (Mn+2) transport in via proton symport (periplasm) (MNt2pp)
   H+ [periplasm] + Manganese [periplasm] => H+ [cytosol] + Manganese [cytosol]
   Genes: LGNGDG_03639

135. Methanesulfonate transport via ABC system (periplasm) (MSO3abcpp)
   ATP [cytosol] + H2O [cytosol] + Methanesulfonate [periplasm] => ADP [cytosol] + H+ [cytosol] + Methanesulfonate [cytosol] + Phosphate [cytosol]
   Genes: LGNGDG_00092 or LGNGDG_01841 or (LGNGDG_00092 and LGNGDG_04244) or (LGNGDG_01749 and LGNGDG_04372) or (LGNGDG_03417 and LGNGDG_04372) or (LGNGDG_04369 and LGNGDG_04372)